One subsystem of ecoli_k12_genome (kshitijtandon/fisabio-gapseq-workshop), a genome-scale metabolic model of an organism or community that the file does not name: 8 reactions and 7 genes.

- Phosphoenolpyruvate + UDP-N-acetylglucosamine => Phosphate + UDP-N-acetylglucosamine enolpyruvate in the cytosol. Phosphoenolpyruvate:UDP-N-acetyl-D-glucosamine 1-carboxyvinyl-transferase (EC 2.5.1.7), encoded by NP_417656.1. KEGG R00660; MetaNetX MNXR105032.
- H+ + NADH + UDP-N-acetylglucosamine enolpyruvate => NAD + UDP-MurNAc in the cytosol. UDP-N-acetylmuramate:NADP+ oxidoreductase (EC 1.3.1.98, 1.1.1.158), encoded by NP_418403.1. MetaNetX MNXR108012.
- ATP + L-Alanine + UDP-MurNAc => Phosphate + H+ + ADP + UDP-N-acetylmuramoyl-L-alanine in the cytosol. UDP-N-acetylmuramate:L-alanine ligase (ADP-forming) (EC 6.3.2.8), encoded by NP_414633.1. MetaNetX MNXR105039.
- H+ + NADPH + UDP-N-acetylglucosamine enolpyruvate => NADP + UDP-MurNAc in the cytosol. UDP-N-acetylmuramate:NADP+ oxidoreductase (EC 1.3.1.98, 1.1.1.158), encoded by NP_418403.1. MetaNetX MNXR105041.
- ATP + 2 D-Alanine => Phosphate + H+ + ADP + Ala-Ala in the cytosol. D-AlanineD-Alanine ligase (ADP-forming) (EC 6.3.2.4), encoded by NP_414634.1 or NP_414915.1. KEGG R01150; MetaNetX MNXR95678.
- ATP + Ala-Ala + UDP-N-acetylmuramoyl-L-alanyl-D-glutamyl-L-lysine => Phosphate + H+ + ADP + UDP-N-acetylmuramoyl-L-alanyl-D-glutamyl-L-lysyl-D-alanyl-D-alanine in the cytosol. UDP-N-acetylmuramoyl-L-alanyl-D-glutamyl-L-lysine:alanyl-D-alanine ligase (ADP-forming) (EC 6.3.2.10), encoded by NP_414628.1.
- ATP + Ala-Ala + UDP-N-acetylmuramoyl-L-alanyl-D-gamma-glutamyl-meso-2-6-diaminopimelate => Phosphate + H+ + ADP + UDP-N-acetylmuramoyl-L-alanyl-D-glutamyl-6-carboxy-L-lysyl-D-alanyl- D-alanine in the cytosol. UDP-N-acetylmuramoyl-L-alanyl-D-glutamyl-meso-2,6-diaminoheptanedioate:D-alanyl-D-alanine ligase(ADP-forming) (EC 6.3.2.10), encoded by NP_414628.1. KEGG R04617; MetaNetX MNXR109004.
- ATP + meso-2,6-Diaminopimelate + UDP-N-acetylmuramoyl-L-alanyl-D-glutamate => Phosphate + H+ + ADP + UDP-N-acetylmuramoyl-L-alanyl-D-gamma-glutamyl-meso-2-6-diaminopimelate in the cytosol. UDP-N-acetylmuramoyl-L-alanyl-D-glutamate:(L)-meso-2,6-diaminoheptanedioate gamma-ligase (ADP-forming) (EC 6.3.2.13), encoded by NP_414627.1. KEGG R02788; MetaNetX MNXR107722.

Genes: NP_417656.1, NP_414634.1, NP_414915.1, NP_414627.1, NP_418403.1, NP_414633.1, NP_414628.1

Subsystem: UDP-N-acetylmuramoyl-pentapeptide biosynthesis III (meso-diaminopimelate containing)